One subsystem of cerevisiaeMod2accoa (notblank/Sacaromises-B-and-C), a genome-scale metabolic model of Saccharomyces cerevisiae S288C: 18 reactions and 26 genes.
The model file names no subsystems; reactions are grouped by the subsystem or pathway that their identifiers have in BiGG, VMH, KEGG or MetaCyc, so a group may be only a fragment of its pathway.

reaction | equation | compartment | EC | gene rule | PMID
Aconitate hydratase | Citrate ⇌ Isocitrate | cytosol | 4.2.1.3 | ACO1 [YLR304C] | -
Isocitrate dehydrogenase (NADP) | Isocitrate + Nicotinamide adenine dinucleotide phosphate → 2-Oxoglutarate + CO2 + Nicotinamide adenine dinucleotide phosphate - reduced | cytosol | 1.1.1.42 | IDP2 [YLR174W] | -
Citrate synthase | Acetyl-CoA + H2O + Oxaloacetate → Citrate + Coenzyme A + H+ | peroxisome/glyoxysome | 2.3.3.1, 2.3.3.16, 2.3.3.3 | CIT2 [YCR005C] | -
Fumarase | Fumarate + H2O ⇌ L-Malate | cytosol | 4.2.1.2 | FUM1 [YPL262W] | -
Malate dehydrogenase | L-Malate + Nicotinamide adenine dinucleotide ⇌ H+ + Nicotinamide adenine dinucleotide - reduced + Oxaloacetate | cytosol | 1.1.1.299, 1.1.1.37 | MDH2 [YOL126C] | -
ATP:cytrate lyase | ATP + Citrate + Coenzyme A ⇌ Acetyl-CoA + ADP + Oxaloacetate + Phosphate | cytosol | 2.3.3.8, 4.1.3.6 | Acly | -
Isocitrate dehydrogenase  NADP | Isocitrate + Nicotinamide adenine dinucleotide phosphate → 2-Oxoglutarate + CO2 + Nicotinamide adenine dinucleotide phosphate - reduced | peroxisome/glyoxysome | 1.1.1.42 | IDP3 [YNL009W] | -
Succinate dehydrogenase | Flavin adenine dinucleotide oxidized + Succinate ⇌ Flavin adenine dinucleotide reduced + Fumarate | mitochondria | 1.3.5.1 | (SDH3 [YKL141W] and SDH1 [YKL148C] and SDH2 [YLL041C] and SHH4 [YLR164W]) or (SDH4 [YDR178W] and SDH1 [YKL148C] and SDH2 [YLL041C] and SHH3 [YMR118C]) or (SDH4 [YDR178W] and SDH9 [YJL045W] and SDH3 [YKL141W] and SDH2 [YLL041C]) or (SDH4 [YDR178W] and SDH3 [YKL141W] and SDH1 [YKL148C] and SDH2 [YLL041C]) | -
Fumarase  mitochondrial | Fumarate + H2O ⇌ L-Malate | mitochondria | 4.2.1.2 | FUM1 [YPL262W] | -
Malate dehydrogenase  mitochondrial | L-Malate + Nicotinamide adenine dinucleotide ⇌ H+ + Nicotinamide adenine dinucleotide - reduced + Oxaloacetate | mitochondria | 1.1.1.299, 1.1.1.37 | MDH1 [YKL085W] | -
Citrate synthase | Acetyl-CoA + H2O + Oxaloacetate → Citrate + Coenzyme A + H+ | mitochondria | 2.3.3.1, 2.3.3.16, 2.3.3.3 | CIT1 [YNR001C] or CIT3 [YPR001W] | -
Aconitate hydratase | Citrate ⇌ Isocitrate | mitochondria | 4.2.1.3 | ACO1 [YLR304C] or ACO2 [YJL200C] | -
Isocitrate dehydrogenase  NAD | Isocitrate + Nicotinamide adenine dinucleotide → 2-Oxoglutarate + CO2 + Nicotinamide adenine dinucleotide - reduced | mitochondria | 1.1.1.286, 1.1.1.41 | IDH1 [YNL037C] and IDH2 [YOR136W] | -
Oxoglutarate dehydrogenase  lipoamide | 2-Oxoglutarate + H+ + Lipoamide ⇌ CO2 + S Succinyldihydrolipoamide | mitochondria | 1.2.4.2 | KGD1 [YIL125W] and KGD2 [YDR148C] and LPD1 [YFL018C] | -
Oxoglutarate dehydrogenase  dihydrolipoamide S succinyltransferase | Coenzyme A + S Succinyldihydrolipoamide → Dihydrolipoamide + Succinyl-CoA | mitochondria | 2.3.1.61 | KGD1 [YIL125W] and KGD2 [YDR148C] and LPD1 [YFL018C] | -
Succinate  CoA ligase  ADP forming | ATP + Coenzyme A + Succinate ⇌ ADP + Phosphate + Succinyl-CoA | mitochondria | 6.2.1.5 | LSC2 [YGR244C] and LSC1 [YOR142W] | -
Isocitrate dehydrogenase  NADP | Isocitrate + Nicotinamide adenine dinucleotide phosphate → 2-Oxoglutarate + CO2 + Nicotinamide adenine dinucleotide phosphate - reduced | mitochondria | 1.1.1.42 | IDP1 [YDL066W] | -
Succinate dehydrogenase  ubiquinone 6   mitochondrial | Ubiquinone 6 + Succinate ⇌ Fumarate + Ubiquinol 6 | mitochondria | 1.3.5.1 | (SDH4 [YDR178W] and SDH3 [YKL141W] and SDH1 [YKL148C] and SDH2 [YLL041C]) or (SDH3 [YKL141W] and SDH1 [YKL148C] and SDH2 [YLL041C] and SHH4 [YLR164W]) or (SDH4 [YDR178W] and SDH1 [YKL148C] and SDH2 [YLL041C] and SHH3 [YMR118C]) or (SDH4 [YDR178W] and SDH9 [YJL045W] and SDH3 [YKL141W] and SDH2 [YLL041C]) | -

Genes: ACO1, ACO2, KGD1, KGD2, LPD1, CIT1, CIT3, CIT2, FUM1, IDH1, IDH2, IDP2, IDP1, IDP3, MDH2, MDH1, SDH3, SDH1, SDH2, SHH4, SDH4, SHH3, SDH9, LSC2, LSC1, Acly

Subsystem: Citric Acid Cycle